One carbon pool by folate in Sphaerochaeta pleomorpha (strain ATCC BAA-1885 / DSM 22778 / Grapes)
Subsystem of Path2Models BMID000000141182, a genome-scale metabolic model of Sphaerochaeta pleomorpha (strain ATCC BAA-1885 / DSM 22778 / Grapes). It holds 18 reactions and 10 genes.
The model assigns no subsystems; reactions are grouped by the KEGG pathway of their KEGG reaction, so a group may be only a fragment of its pathway. Arrows are two-way because the pipeline did not curate directions.

reaction | equation | compartment | EC | gene rule | PMID
5,10-methylenetetrahydrofolate,NADPH:dUMP C-methyltransferase | H(+) + (6R)-5,10-methylenetetrahydrofolate + dUMP + NADPH ⇌ dTMP + NADP(+) + (6S)-5,6,7,8-tetrahydrofolate | intracellular | 2.1.1.148 | SpiGrapes_1238 | -
5-methyltetrahydrofolate:NADP+ oxidoreductase | H(+) + (6R)-5,10-methylenetetrahydrofolate + NADPH ⇌ 5-methyltetrahydrofolate(2-) + NADP(+) | intracellular | 1.5.1.20, 1.7.99.5 | SpiGrapes_1885 | -
5-Methyltetrahydrofolate:L-homocysteine S-methyltransferase | L-methionine zwitterion + (6S)-5,6,7,8-tetrahydrofolate ⇌ homocysteine zwitterion + 5-methyltetrahydrofolate(2-) | intracellular | 2.1.1.13, 2.1.1.14 | SpiGrapes_1886 | -
5-methyltetrahydrofolate:NAD+ oxidoreductase | H(+) + NADH(2-) + (6R)-5,10-methylenetetrahydrofolate ⇌ 5-methyltetrahydrofolate(2-) + NAD(+) | intracellular | 1.5.1.20 | SpiGrapes_1885 | -
5-methyltetrahydrofolate:ferredoxin oxidoreductase | 2 H(+) + 2 reduced ferredoxin + (6R)-5,10-methylenetetrahydrofolate ⇌ 2 oxidized ferredoxin + 5-methyltetrahydrofolate(2-) | intracellular | 1.5.7.1 | SpiGrapes_1885 | -
5,10-methylenetetrahydrofolate:NAD+ oxidoreductase | (6R)-5,10-methylenetetrahydrofolate + NAD(+) ⇌ NADH(2-) + (6R)-5,10-methenyltetrahydrofolate | intracellular | 1.5.1.15, 1.5.1.5 | SpiGrapes_0370 | -
5,10-Methenyltetrahydrofolate 5-hydrolase (decyclizing) | H2O + (6R)-5,10-methenyltetrahydrofolate ⇌ H(+) + 10-formyltetrahydrofolate(2-) | intracellular | 3.5.4.9, 6.3.4.3 | SpiGrapes_0370 | -
10-Formyltetrahydrofolate:5'-phosphoribosyl-5-amino-4-imidazolecarboxamide formyltransferase | 10-formyltetrahydrofolate(2-) + 5-amino-1-(5-phospho-D-ribosyl)imidazole-4-carboxamide(2-) ⇌ 5-formamido-1-(5-phospho-D-ribosyl)imidazole-4-carboxamide(2-) + (6S)-5,6,7,8-tetrahydrofolate | intracellular | 2.1.2.3 | SpiGrapes_2662 | -
5,10-Methylenetetrahydrofolate:glycine hydroxymethyltransferase | (6R)-5,10-methylenetetrahydrofolate + H2O + glycine ⇌ L-serine + (6S)-5,6,7,8-tetrahydrofolate | intracellular | 2.1.2.1 | SpiGrapes_2729 or SpiGrapes_2940 | -
S-aminomethyldihydrolipoylprotein:(6S)-tetrahydrofolate aminomethyltransferase (ammonia-forming) | NH4(+) + dihydrolipoylprotein + (6R)-5,10-methylenetetrahydrofolate ⇌ (6S)-5,6,7,8-tetrahydrofolate + S(8)-aminomethyldihydrolipoylprotein | intracellular | 2.1.2.10 | SpiGrapes_2940 or SpiGrapes_2729 | -
10-Formyltetrahydrofolate amidohydrolase | H2O + 10-formyltetrahydrofolate(2-) ⇌ H(+) + formate + (6S)-5,6,7,8-tetrahydrofolate | intracellular | 3.5.1.10 | SpiGrapes_0778 | -
Formate:tetrahydrofolate ligase (ADP-forming) | ATP + formate + (6S)-5,6,7,8-tetrahydrofolate ⇌ 10-formyltetrahydrofolate(2-) + ADP + phosphate | intracellular | 3.5.4.9, 6.3.4.3 | SpiGrapes_2662 | -
10-Formyltetrahydrofolate:L-methionyl-tRNA N-formyltransferase | (6S)-5,6,7,8-tetrahydrofolate + N-formylmethionyl-tRNA(fMet) ⇌ 10-formyltetrahydrofolate(2-) + Met-tRNA(Met) | intracellular | 2.1.2.9 | SpiGrapes_2508 | -
10-Formyltetrahydrofolate:5'-phosphoribosylglycinamide formyltransferase | H(+) + N(2)-formyl-N(1)-(5-phospho-D-ribosyl)glycinamide(2-) + (6S)-5,6,7,8-tetrahydrofolate ⇌ 10-formyltetrahydrofolate(2-) + N(1)-(5-phospho-D-ribosyl)glycinamide(1-) | intracellular | 2.1.2.2 | SpiGrapes_2662 | -
5,10-Methylenetetrahydrofolate:D-alanine 2-hydroxymethyltransferase | D-alanine zwitterion + (6R)-5,10-methylenetetrahydrofolate + H2O ⇌ 2-methylserine zwitterion + (6S)-5,6,7,8-tetrahydrofolate | intracellular | 2.1.2.7 | SpiGrapes_2729 or SpiGrapes_2940 | -
5,10-methylenetetrahydrofolate:NADP+ oxidoreductase | (6R)-5,10-methylenetetrahydrofolate + NADP(+) ⇌ (6R)-5,10-methenyltetrahydrofolate + NADPH | intracellular | 1.5.1.5 | SpiGrapes_0370 | -
5-Formyltetrahydrofolate cyclo-ligase (ADP-forming) | H(+) + ATP + 5-Formyltetrahydrofolate ⇌ H(+) + (6R)-5,10-methenyltetrahydrofolate + ADP + phosphate | intracellular | 6.3.3.2 | SpiGrapes_2670 | -
S-Aminomethyldihydrolipoylprotein:(6S)-tetrahydrofolate aminomethyltransferase (ammonia-forming) | H2O + (6R)-5,10-methenyltetrahydrofolate ⇌ H(+) + 5-Formyltetrahydrofolate | intracellular | 2.1.2.10 | SpiGrapes_2940 | -